One subsystem of model_spneumoniaeR6 (BioSystemsUM/BioISO), a genome-scale metabolic model of an organism or community that the file does not name: 10 reactions and 10 genes.

1. ATP+Choline=>ADP+Cholinephosphate, EC 2.7.1.32
   ATP + Choline -> Choline phosphate + ADP  (cytoplasmic)
   Genes: pck

2. Glyceronephosphate+NADPH+H+=>sn-Glycerol3-phosphate+NADP+, EC 1.1.1.94
   H+ + Glycerone phosphate + NADPH -> NADP+ + sn-Glycerol 3-phosphate  (cytoplasmic)
   Genes: spr0218 or gpsA

3. CDP-diacylglycerol+sn-Glycerol3-phosphate=>CMP+Phosphatidylglycerophosphate, EC 2.7.8.5
   CDP-diacylglycerol + sn-Glycerol 3-phosphate -> CMP + Phosphatidylglycerophosphate  (cytoplasmic)
   Genes: pgsA

4. Phosphatidylglycerophosphate+H2O=>Phosphatidylglycerol+Orthophosphate, EC 3.1.3.27
   H2O + Phosphatidylglycerophosphate -> Phosphatidylglycerol + Orthophosphate  (cytoplasmic)
   Genes: spr1189

5. Phosphatidylglycerol+CDP-diacylglycerol=>Cardiolipin+CMP
   CDP-diacylglycerol + Phosphatidylglycerol -> CMP + Cardiolipin  (cytoplasmic)

6. 2phosphatidylglycerol=>cardiolipin+glycerol
   2 Phosphatidylglycerol -> Glycerol + Cardiolipin  (cytoplasmic)
   Genes: spr0180

7. Glyceronephosphate+NADH+H+=>sn-Glycerol3-phosphate+NAD+, EC 1.1.1.8, 1.1.1.94
   NADH + H+ + Glycerone phosphate -> sn-Glycerol 3-phosphate + NAD+  (cytoplasmic)
   Genes: spr0218 or gpsA

8. ATP+1,2-Diacyl-sn-glycerol=>ADP+Phosphatidate, EC 2.7.1.107
   1,2-Diacyl-sn-glycerol + ATP -> Phosphatidate + ADP  (cytoplasmic)
   Genes: dgkA

9. Phosphatidate+H2O=>1,2-Diacyl-sn-glycerol+Orthophosphate, EC 3.1.3.4, 3.1.3.81
   H2O + Phosphatidate -> 1,2-Diacyl-sn-glycerol + Orthophosphate  (cytoplasmic)
   Genes: spr1732 or spr0434

10. CTP+Phosphatidate=>Diphosphate+CDP-diacylglycerol, EC 2.7.7.41
   CTP + Phosphatidate -> CDP-diacylglycerol + Diphosphate  (cytoplasmic)
   Genes: cdsA

Subsystem: Glycerophospholipid metabolism